GCA_900447045.1 (dienerlab/2026_strain_course): L-threonine degradation IV
Organism: an organism or community that the file does not name
4 reactions and 1 gene.

- L-Threonine → Acetaldehyde + Glycine in the cytosol. L-threonine acetaldehyde-lyase (glycine-forming) (EC 4.1.2.48, 4.1.2.5), no gene assigned.
- L-Allothreonine ⇌ Acetaldehyde + Glycine in the cytosol. L-Allothreonine acetaldehyde-lyase (EC 4.1.2.48, 4.1.2.5), no gene assigned.
- NAD + CoA + Acetaldehyde ⇌ H+ + NADH + Acetyl-CoA in the cytosol. acetaldehyde:NAD+ oxidoreductase (CoA-acetylating) (EC 1.2.1.10), encoded by UAWH01000014_1_374.
- NAD + CoA + Butanal ⇌ H+ + NADH + Butyryl-CoA in the cytosol. butanal:NAD+ oxidoreductase (CoA-acylating) (EC 1.2.1.57), encoded by UAWH01000014_1_374.